Glycolysis in an organism or community that the file does not name
Subsystem of 946_or_mb1_mdr_rdr_dp_mb2_lib_bz_fix (JorgeAEP/JorgeEspejel_MasterThesis), a genome-scale metabolic model of an organism or community that the file does not name. It holds 3 reactions and 5 genes.
The model file names no subsystems; reactions are grouped by the subsystem or pathway that their identifiers have in BiGG, VMH, KEGG or MetaCyc, so a group may be only a fragment of its pathway.

reaction | equation | compartment | EC | gene rule | PMID
Dehydrogluconokinase | 2-Dehydro-D-gluconate + ATP + 2 H+ => 6-Phospho-2-dehydro-D-gluconate + ADP | cytosol | 2.7.1.13 | DJGOON_05208 | -
Phosphogluconate 2 dehydrogenase | 6-Phospho-2-dehydro-D-gluconate + Nicotinamide adenine dinucleotide phosphate - reduced <=> 6-Phospho-D-gluconate + 2 H+ + Nicotinamide adenine dinucleotide phosphate | cytosol | 1.1.1.43 | DJGOON_05207 | -
Gluconate 2 dehydrogenase  periplasm | D-Gluconate [periplasm] + Ubiquinone-8 [cytosol] <=> 2-Dehydro-D-gluconate [periplasm] + Ubiquinol-8 [cytosol] | several | - | DJGOON_00123 and DJGOON_00124 and DJGOON_06415 | -

Genes: DJGOON_05208, DJGOON_00123, DJGOON_00124, DJGOON_06415, DJGOON_05207